Ascorbate and aldarate metabolism - Acinetobacter baumannii D1279779
KEGG pathway abad00053
Organism: Acinetobacter baumannii D1279779 (Prokaryotes > Bacteria > other Gammaproteobacteria > Acinetobacter)
Genes are placed on KEGG's reference pathway by orthology. The organism may not use every step.
Class: Metabolism > Carbohydrate metabolism

[Reactions]
* UDP-glucose => UDP-glucuronate. UDP-glucose + H2O + 2 NAD+ <=> UDP-glucuronate + 2 NADH + 2 H+ (R00286, EC 1.1.1.22). Catalysed by UDPglucose 6-dehydrogenase: ugd (ABD1_00660).
* 2,5-Dioxopentanoate <=> 2-Oxoglutarate. 2,5-Dioxopentanoate + NADP+ + H2O <=> 2-Oxoglutarate + NADPH + H+ (R00264, EC 1.2.1.26). Catalysed by 2,5-dioxopentanoate dehydrogenase: ABD1_13410, ABD1_18220, aldH (ABD1_18600).
* L-Arabinonate <=> 2-Dehydro-3-deoxy-L-arabinonate. L-Arabinonate <=> 2-Dehydro-3-deoxy-L-arabinonate + H2O (R02522, EC 4.2.1.25). Catalysed by L-arabonate dehydrase: ilvD (ABD1_18630).
